Pathway: Biosynthesis of secondary metabolites - Sinorhizobium numidicum (part 2 of 3)
KEGG pathway enu01110
Organism: Sinorhizobium numidicum (Prokaryotes > Bacteria > Alphaproteobacteria > Sinorhizobium)
The steps and any description are KEGG's general ones. This genome's genes are matched to them by orthology.

## Lysine biosynthesis, DAP aminotransferase pathway, aspartate => lysine (module M00527, partly present)
4. (2S,4S)-4-Hydroxy-2,3,4,5-tetrahydrodipicolinate <=> 2,3,4,5-Tetrahydrodipicolinate. 2,3,4,5-Tetrahydrodipicolinate + NAD+ + H2O <=> (2S,4S)-4-Hydroxy-2,3,4,5-tetrahydrodipicolinate + NADH + H+ (R04198, EC 1.17.1.8). Catalysed by 4-hydroxy-tetrahydrodipicolinate reductase: dapB (PYH37_002353). Alternatively: 2,3,4,5-Tetrahydrodipicolinate + NADP+ + H2O <=> (2S,4S)-4-Hydroxy-2,3,4,5-tetrahydrodipicolinate + NADPH + H+ (R04199, EC 1.17.1.8). Catalysed by 4-hydroxy-tetrahydrodipicolinate reductase: dapB.
5. 2,3,4,5-Tetrahydrodipicolinate <=> LL-2,6-Diaminoheptanedioate. Reaction R07613. No gene is listed for this step.
6. LL-2,6-Diaminoheptanedioate <=> meso-2,6-Diaminoheptanedioate (R02735, EC 5.1.1.7). Catalysed by diaminopimelate epimerase: dapF (PYH37_005696).
7. meso-2,6-Diaminoheptanedioate <=> L-Lysine. meso-2,6-Diaminoheptanedioate <=> L-Lysine + CO2 (R00451, EC 4.1.1.20). Catalysed by diaminopimelate decarboxylase: lysA (PYH37_005148).

## Siroheme biosynthesis, glutamyl-tRNA => siroheme (module M00846, partly present)
1. L-Glutamyl-tRNA(Glu) <=> (S)-4-Amino-5-oxopentanoate. Reaction R04109. No gene is listed for this step.
2. (S)-4-Amino-5-oxopentanoate <=> 5-Aminolevulinate. Reaction R02272. No gene is listed for this step.
3. 5-Aminolevulinate <=> Porphobilinogen. Reaction R00036 (hemB), as in step 4 of module M00121.
4. Porphobilinogen <=> Hydroxymethylbilane. Reaction R00084 (hemC), as in step 5 of module M00121.
5. Hydroxymethylbilane <=> Uroporphyrinogen III. Reaction R03165 (PYH37_005618), as in step 6 of module M00121.
6. Uroporphyrinogen III <=> Precorrin 2. 2 S-Adenosyl-L-methionine + Uroporphyrinogen III <=> 2 S-Adenosyl-L-homocysteine + Precorrin 2 (R03194, EC 2.1.1.107). Catalysed by uroporphyrin-III C-methyltransferase / precorrin-2 dehydrogenase / sirohydrochlorin ferrochelatase: PYH37_001121, cysG (PYH37_003717); uroporphyrin-III C-methyltransferase: cobA (PYH37_004339).
7. Precorrin 2 <=> Sirohydrochlorin. Precorrin 2 + NAD+ <=> Sirohydrochlorin + NADH + H+ (R03947, EC 1.3.1.76). Catalysed by uroporphyrin-III C-methyltransferase / precorrin-2 dehydrogenase / sirohydrochlorin ferrochelatase: PYH37_001121, cysG.
8. Sirohydrochlorin <=> Siroheme. Siroheme + 2 H+ <=> Fe2+ + Sirohydrochlorin (R02864, EC 4.99.1.4). Catalysed by uroporphyrin-III C-methyltransferase / precorrin-2 dehydrogenase / sirohydrochlorin ferrochelatase: PYH37_001121, cysG.

## Ubiquinone biosynthesis, prokaryotes, chorismate (+ polyprenyl-PP) => ubiquinol (module M00117, partly present)
1. Chorismate <=> 4-Hydroxybenzoate. Reaction R01302. No gene is listed for this step.
2. 4-Hydroxybenzoate + all-trans-Polyprenyl diphosphate <=> 4-Hydroxy-3-polyprenylbenzoate. all-trans-Polyprenyl diphosphate + 4-Hydroxybenzoate <=> 4-Hydroxy-3-polyprenylbenzoate + Diphosphate (R05000, EC 2.5.1.39). Catalysed by 4-hydroxybenzoate polyprenyltransferase: ubiA (PYH37_003074).
3. 4-Hydroxy-3-polyprenylbenzoate <=> 2-Polyprenylphenol. Reaction R04985. No gene is listed for this step.
4. 2-Polyprenylphenol <=> 2-Polyprenyl-6-hydroxyphenol. Reaction R08768. No gene is listed for this step.
5. 2-Polyprenyl-6-hydroxyphenol <=> 2-Polyprenyl-6-methoxyphenol. 2-Polyprenyl-6-hydroxyphenol + S-Adenosyl-L-methionine <=> 2-Polyprenyl-6-methoxyphenol + S-Adenosyl-L-homocysteine (R08769, EC 2.1.1.222). Catalysed by 2-polyprenyl-6-hydroxyphenyl methylase / 3-demethylubiquinone-9 3-methyltransferase: ubiG (PYH37_005115).
6. 2-Polyprenyl-6-methoxyphenol <=> 2-Methoxy-6-all-trans-polyprenyl-1,4-benzoquinol. 2-Polyprenyl-6-methoxyphenol + Oxygen <=> 2-Methoxy-6-all-trans-polyprenyl-1,4-benzoquinol + H2O (R12658, EC 1.14.13.-). Catalysed by 2-octaprenyl-6-methoxyphenol hydroxylase: PYH37_003988, PYH37_005672.
7. 2-Methoxy-6-all-trans-polyprenyl-1,4-benzoquinol <=> 5-Methoxy-2-methyl-3-(all-trans-polyprenyl)benzene-1,4-diol. S-Adenosyl-L-methionine + 2-Methoxy-6-all-trans-polyprenyl-1,4-benzoquinol <=> S-Adenosyl-L-homocysteine + 5-Methoxy-2-methyl-3-(all-trans-polyprenyl)benzene-1,4-diol (R09737, EC 2.1.1.201). Catalysed by demethylmenaquinone methyltransferase / 2-methoxy-6-polyprenyl-1,4-benzoquinol methylase: ubiE (PYH37_002567).
8. 5-Methoxy-2-methyl-3-(all-trans-polyprenyl)benzene-1,4-diol <=> 3-Demethylubiquinol. Reaction R12067. No gene is listed for this step.
9. 3-Demethylubiquinol <=> Ubiquinol. S-Adenosyl-L-methionine + 3-Demethylubiquinol <=> S-Adenosyl-L-homocysteine + Ubiquinol (R12657, EC 2.1.1.64). Catalysed by 2-polyprenyl-6-hydroxyphenyl methylase / 3-demethylubiquinone-9 3-methyltransferase: ubiG.

## Ornithine-ammonia cycle (module M00978, partly present)
1. Ammonia <=> L-Glutamine. ATP + L-Glutamate + Ammonia <=> ADP + Orthophosphate + L-Glutamine (R00253, EC 6.3.1.2). Catalysed by glutamine synthetase: glnA (PYH37_000083), PYH37_001566, PYH37_002920, glnA (PYH37_004014), PYH37_004684.
2. L-Glutamine <=> Carbamoyl phosphate. 2 ATP + L-Glutamine + HCO3- + H2O <=> 2 ADP + Orthophosphate + L-Glutamate + Carbamoyl phosphate (R00575, EC 6.3.5.5). Catalysed by carbamoyl-phosphate synthase large subunit: PYH37_001063, carB (PYH37_004092); carbamoyl-phosphate synthase small subunit: carA (PYH37_004790).
3. Carbamoyl phosphate <=> L-Citrulline. Carbamoyl phosphate + L-Ornithine <=> Orthophosphate + L-Citrulline (R01398, EC 2.1.3.3). Catalysed by ornithine carbamoyltransferase: argF (PYH37_002724).
4. L-Citrulline <=> N-(L-Arginino)succinate. ATP + L-Citrulline + L-Aspartate <=> AMP + Diphosphate + N-(L-Arginino)succinate (R01954, EC 6.3.4.5). Catalysed by argininosuccinate synthase: PYH37_005724.
5. N-(L-Arginino)succinate <=> L-Arginine. N-(L-Arginino)succinate <=> Fumarate + L-Arginine (R01086, EC 4.3.2.1). Catalysed by argininosuccinate lyase: argH (PYH37_005146).
6. L-Arginine <=> CO2 + Ammonia. Reaction R13308. No gene is listed for this step.

## Pantothenate biosynthesis, valine/L-aspartate => pantothenate (module M00119, partly present)
1. L-Valine <=> 3-Methyl-2-oxobutanoic acid. Reaction R01214 (PYH37_003200, PYH37_004806), as in step 5 of module M00019.
2. 3-Methyl-2-oxobutanoic acid <=> 2-Dehydropantoate. 5,10-Methylenetetrahydrofolate + 3-Methyl-2-oxobutanoic acid + H2O <=> Tetrahydrofolate + 2-Dehydropantoate (R01226, EC 2.1.2.11). Catalysed by 3-methyl-2-oxobutanoate hydroxymethyltransferase: PYH37_000414, panB (PYH37_004630).
3. 2-Dehydropantoate <=> (R)-Pantoate. Reaction R02472. No gene is listed for this step.
4. New starting compound: L-Aspartate <=> beta-Alanine. L-Aspartate <=> beta-Alanine + CO2 (R00489, EC 4.1.1.11). Catalysed by aspartate 1-decarboxylase: PYH37_005952.
5. (R)-Pantoate + beta-Alanine <=> Pantothenate. ATP + (R)-Pantoate + beta-Alanine <=> AMP + Diphosphate + Pantothenate (R02473, EC 6.3.2.1). Catalysed by pantoate--beta-alanine ligase: panC (PYH37_004631).

## Further reactions
- Geranylgeranyl diphosphate <=> Prephytoene diphosphate. 2 Geranylgeranyl diphosphate <=> Diphosphate + Prephytoene diphosphate (R02065, EC 2.5.1.32). Catalysed by 15-cis-phytoene synthase: PYH37_003790.
- Prephytoene diphosphate <=> 15-cis-Phytoene. Prephytoene diphosphate <=> Diphosphate + 15-cis-Phytoene (R04218, EC 2.5.1.32). Catalysed by 15-cis-phytoene synthase: PYH37_003790.
- Acetyl-CoA <=> Acetoacetyl-CoA. 2 Acetyl-CoA <=> CoA + Acetoacetyl-CoA (R00238, EC 2.3.1.9). Catalysed by acetyl-CoA C-acetyltransferase: PYH37_001562, PYH37_002740, PYH37_003097, PYH37_005491, PYH37_005740, PYH37_006053.
- (5S,6S)-6-Amino-5-hydroxycyclohexa-1,3-diene-1-carboxylate <=> (1R,6S)-6-Amino-5-oxocyclohex-2-ene-1-carboxylate (R09707, EC 5.3.3.17). Catalysed by trans-2,3-dihydro-3-hydroxyanthranilate isomerase: PYH37_004480, PYH37_005323.
- Demethylmenaquinol <=> Menaquinol. Demethylmenaquinol + S-Adenosyl-L-methionine <=> Menaquinol + S-Adenosyl-L-homocysteine (R09736, EC 2.1.1.163). Catalysed by demethylmenaquinone methyltransferase / 2-methoxy-6-polyprenyl-1,4-benzoquinol methylase: ubiE.
- D-Fructose 6-phosphate <=> D-Mannose 6-phosphate. D-Mannose 6-phosphate <=> D-Fructose 6-phosphate (R00772, EC 5.3.1.8). Catalysed by mannose-6-phosphate isomerase: pmi (PYH37_005523).
- D-Mannose 6-phosphate <=> D-Mannose 1-phosphate (R01818, EC 5.4.2.8). Catalysed by phosphomannomutase: PYH37_000151, PYH37_000254.
- D-Mannose 1-phosphate <=> GDP-mannose. GTP + D-Mannose 1-phosphate <=> Diphosphate + GDP-mannose (R00885, EC 2.7.7.13). Catalysed by mannose-1-phosphate guanylyltransferase: PYH37_000152, PYH37_000255.
- L-Galactose <=> L-Galactono-1,4-lactone. L-Galactose + NAD+ <=> L-Galactono-1,4-lactone + NADH + H+ (R07675, EC 1.1.1.122). Catalysed by D-threo-aldose 1-dehydrogenase: PYH37_005828.
- Glycine <=> 5-Aminolevulinate. Succinyl-CoA + Glycine <=> 5-Aminolevulinate + CoA + CO2 (R00830, EC 2.3.1.37). Catalysed by 5-aminolevulinate synthase: hemA (PYH37_000531), hemA (PYH37_005541).
- Anthraniloyl-CoA <=> 2-Methylquinolin-4-ol. Anthraniloyl-CoA + 2 Malonyl-CoA <=> 2-Methylquinolin-4-ol + 3 CO2 + 3 CoA (R12049, EC 2.3.1.-). Catalysed by acyl carrier protein: PYH37_003381.
- Indoleglycerol phosphate <=> Indole. Indoleglycerol phosphate <=> Indole + D-Glyceraldehyde 3-phosphate (R02340, EC 4.2.1.20). Catalysed by tryptophan synthase alpha chain: trpA; tryptophan synthase beta chain: trpB.
- L-Methionine <=> S-Adenosyl-L-methionine. Orthophosphate + Diphosphate + S-Adenosyl-L-methionine <=> ATP + L-Methionine + H2O (R00177, EC 2.5.1.6). Catalysed by S-adenosylmethionine synthetase: metK (PYH37_002620).
- Phosphoenolpyruvate <=> 3-Phosphonopyruvate (R00661, EC 5.4.2.9). Catalysed by phosphoenolpyruvate phosphomutase: aepX (PYH37_006200).
- 2-Hydroxy-5-methyl-1-naphthoate <=> 2,7-Dihydroxy-5-methyl-1-naphthoate. 2-Hydroxy-5-methyl-1-naphthoate + 2 Reduced ferredoxin + 2 H+ + Oxygen <=> 2,7-Dihydroxy-5-methyl-1-naphthoate + 2 Oxidized ferredoxin + H2O (R10796, EC 1.14.15.31). Catalysed by 2-hydroxy-5-methyl-1-naphthoate 7-hydroxylase: PYH37_005979.
- N6-Hydroxy-L-lysine <=> N6-Acetyl-N6-hydroxy-L-lysine. Acetyl-CoA + N6-Hydroxy-L-lysine <=> CoA + N6-Acetyl-N6-hydroxy-L-lysine (R03168, EC 2.3.1.102). Catalysed by acetyl CoA:N6-hydroxylysine acetyl transferase: PYH37_000773.
- L-Arogenate <=> L-Phenylalanine. L-Arogenate <=> L-Phenylalanine + H2O + CO2 (R00691, EC 4.2.1.51, 4.2.1.91). Catalysed by cyclohexadienyl dehydratase: PYH37_001298; prephenate dehydratase: PYH37_002406.
- 3-Dehydroshikimate <=> 3,4-Dihydroxybenzoate. 3-Dehydroshikimate <=> 3,4-Dihydroxybenzoate + H2O (R01627, EC 4.2.1.118). Catalysed by 3-dehydroshikimate dehydratase: PYH37_001682.
- Cadaverine => N-Hydroxycadaverine. Cadaverine + FADH2 + Oxygen <=> N-Hydroxycadaverine + FAD + H2O (R13598, EC 1.14.13.-). Catalysed by putrescine/cadaverine/1,3-diaminopropane N-hydroxylase: basC (PYH37_000769).
- L-Glutamate + L-Cysteine => gamma-L-Glutamyl-L-cysteine. ATP + L-Glutamate + L-Cysteine <=> ADP + Orthophosphate + gamma-L-Glutamyl-L-cysteine (R00894, EC 6.3.2.2). Catalysed by glutamate---cysteine ligase: PYH37_002984.
- trans,trans-Farnesyl diphosphate <=> di-trans,poly-cis-Undecaprenyl diphosphate. trans,trans-Farnesyl diphosphate + 8 Isopentenyl diphosphate <=> di-trans,poly-cis-Undecaprenyl diphosphate + 8 Diphosphate (R06447, EC 2.5.1.31). Catalysed by undecaprenyl diphosphate synthase: PYH37_003748.
- trans,trans-Farnesyl diphosphate <=> all-trans-Octaprenyl diphosphate. trans,trans-Farnesyl diphosphate + 5 Isopentenyl diphosphate <=> all-trans-Octaprenyl diphosphate + 5 Diphosphate (R09248, EC 2.5.1.90). Catalysed by octaprenyl-diphosphate synthase: PYH37_003053.
- Acyl-carrier protein + Malonyl-CoA <=> Malonyl-[acyl-carrier protein]. Malonyl-CoA + Acyl-carrier protein <=> CoA + Malonyl-[acyl-carrier protein] (R01626, EC 2.3.1.39). Catalysed by [acyl-carrier-protein] S-malonyltransferase: fabD (PYH37_003379).
- Acetyl-CoA <=> Malonyl-CoA. ATP + Acetyl-CoA + HCO3- <=> ADP + Orthophosphate + Malonyl-CoA (R00742, EC 6.4.1.2). Catalysed by acetyl-CoA carboxylase, biotin carboxylase subunit: accC (PYH37_003565), accC (PYH37_006294); acetyl-CoA carboxylase carboxyl transferase subunit alpha: PYH37_005182; acetyl-CoA carboxylase carboxyl transferase subunit beta: accD (PYH37_002220); acetyl-CoA carboxylase biotin carboxyl carrier protein: accB (PYH37_003566), PYH37_006295; acetyl-CoA/propionyl-CoA/long-chain acyl-CoA carboxylase, biotin carboxylase, biotin carboxyl carrier protein: PYH37_001526.
- Acetaldehyde <=> Acetate. Acetaldehyde + NAD+ + H2O <=> Acetate + NADH + H+ (R00710, EC 1.2.1.3). Catalysed by aldehyde dehydrogenase (NAD+): PYH37_000924, PYH37_003917, PYH37_005068.
- Acetate <=> Acetyl-CoA. ATP + Acetate + CoA <=> AMP + Diphosphate + Acetyl-CoA (R00235, EC 6.2.1.1). Catalysed by acetyl-CoA synthetase: PYH37_005130, acs (PYH37_005796).
- cis-beta-D-Glucosyl-2-hydroxycinnamate <=> cis-2-Hydroxycinnamate. cis-beta-D-Glucosyl-2-hydroxycinnamate + H2O <=> cis-2-Hydroxycinnamate + D-Glucose (R04998, EC 3.2.1.21). Catalysed by beta-glucosidase: PYH37_005444.
- Acetaldehyde <=> Acetate. Acetaldehyde + NADP+ + H2O <=> Acetate + NADPH + H+ (R00711, EC 1.2.1.-). Catalysed by aldehyde dehydrogenase: PYH37_004825.
- Malonyl-CoA <=> Dodecanoyl-[acyl-carrier protein]. Malonyl-CoA + Acetyl-CoA <=> Dodecanoyl-[acyl-carrier protein] (R11671). Catalysed by 3-oxoacyl-[acyl-carrier protein] reductase: PYH37_002563, fabG (PYH37_003380), PYH37_005560, fabG (PYH37_005879); enoyl-[acyl-carrier protein] reductase I: fabI (PYH37_002427), fabI (PYH37_003110); [acyl-carrier-protein] S-malonyltransferase: fabD.
- Octaketide bicyclic intermediate <=> (R)-Chiral alcohol. Octaketide bicyclic intermediate + NADPH + H+ <=> (R)-Chiral alcohol + NADP+ (R09309, EC 1.1.1.-). Catalysed by ketoreductase RED2: PYH37_006104, PYH37_006127.
- (R)-Chiral alcohol <=> (R)-Hemiketal (R09310). Catalysed by ketoreductase RED2: PYH37_006104, PYH37_006127.
- L-Aspartate <=> Oxaloacetate. L-Aspartate + 2-Oxoglutarate <=> Oxaloacetate + L-Glutamate (R00355, EC 2.6.1.1). Catalysed by aspartate aminotransferase: PYH37_004794, PYH37_005763, PYH37_006201, PYH37_006289.
- Oxaloacetate <=> Phosphoenolpyruvate. ATP + Oxaloacetate <=> ADP + Phosphoenolpyruvate + CO2 (R00341, EC 4.1.1.49). Catalysed by phosphoenolpyruvate carboxykinase (ATP): PYH37_002234.
- Phosphoenolpyruvate + Glycerone <=> Pyruvate + Glycerone phosphate (R01012, EC 2.7.1.121). Catalysed by phosphoenolpyruvate---glycerone phosphotransferase subunit DhaK: dhaK (PYH37_000859).
- Pyruvate <=> Phosphoenolpyruvate. ATP + Pyruvate <=> ADP + Phosphoenolpyruvate (R00200, EC 2.7.1.40). Catalysed by pyruvate kinase: pyk (PYH37_005346).
- Pyruvate <=> Acetyl-CoA. Pyruvate + CoA + NAD+ <=> Acetyl-CoA + CO2 + NADH + H+ (R00209, EC 1.2.1.104). Catalysed by pyruvate dehydrogenase E1 component subunit alpha: pdhA (PYH37_003692); pyruvate dehydrogenase E1 component subunit beta: PYH37_003693; dihydrolipoyl dehydrogenase: lpdA; pyruvate dehydrogenase E2 component (dihydrolipoyllysine-residue acetyltransferase): PYH37_003694.
- Sinapyl alcohol <=> Syringyl lignin (R03919, EC 1.11.1.21). Catalysed by catalase-peroxidase: katG (PYH37_001547).
- L-Tyrosine <=> 3-(4-Hydroxyphenyl)pyruvate. L-Tyrosine + 2-Oxoglutarate <=> 3-(4-Hydroxyphenyl)pyruvate + L-Glutamate (R00734, EC 2.6.1.1, 2.6.1.57, 2.6.1.9). Catalysed by aspartate aminotransferase: PYH37_004794, PYH37_005763, PYH37_006201, PYH37_006289; histidinol-phosphate aminotransferase: PYH37_003286, hisC; aromatic-amino-acid transaminase: tatA.
- Coniferyl alcohol <=> Guaiacyl lignin (R02596, EC 1.11.1.21). Catalysed by catalase-peroxidase: katG.
- 4-Coumaryl alcohol <=> p-Hydroxyphenyl lignin (R04007, EC 1.11.1.21). Catalysed by catalase-peroxidase: katG.
- Dimethylallyl diphosphate <=> tRNA containing 6-isopentenyladenosine. Dimethylallyl diphosphate + tRNA adenine <=> Diphosphate + tRNA containing 6-isopentenyladenosine (R01122, EC 2.5.1.75). Catalysed by tRNA dimethylallyltransferase: miaA (PYH37_004578).
- Dimethylallyl diphosphate <=> 1-Hydroxy-2-methyl-2-butenyl 4-diphosphate. Dimethylallyl diphosphate + 2 Oxidized ferredoxin + H2O <=> 1-Hydroxy-2-methyl-2-butenyl 4-diphosphate + 2 Reduced ferredoxin + 2 H+ (R08210, EC 1.17.7.4). Catalysed by 4-hydroxy-3-methylbut-2-en-1-yl diphosphate reductase: ispH.
- Menaquinone <=> Menaquinol. Menaquinone + H+ + NADH <=> Menaquinol + NAD+ (R02964, EC 1.6.5.2). Catalysed by NAD(P)H dehydrogenase (quinone): PYH37_000911, PYH37_001245; NAD(P)H dehydrogenase (quinone): PYH37_004536, PYH37_004547.
- Isochorismate <=> Salicylate. Isochorismate <=> Salicylate + Pyruvate (R06602, EC 4.2.99.21). Catalysed by isochorismate pyruvate lyase: PYH37_002762.
- Phylloquinol <=> Phylloquinone. Phylloquinone + NADH + H+ <=> Phylloquinol + NAD+ (R03816, EC 1.6.5.2). Catalysed by NAD(P)H dehydrogenase (quinone): PYH37_000911, PYH37_001245; NAD(P)H dehydrogenase (quinone): PYH37_004536, PYH37_004547.
- Diacetyl <=> (S)-Acetoin. Diacetyl + NADH + H+ <=> (S)-Acetoin + NAD+ (R09078, EC 1.1.1.304). Catalysed by meso-butanediol dehydrogenase / (S,S)-butanediol dehydrogenase / diacetyl reductase: PYH37_003892.
- 2-Oxoglutarate <=> Succinyl-CoA. 2-Oxoglutarate + CoA + NAD+ <=> Succinyl-CoA + CO2 + NADH + H+ (R08549, EC 1.2.1.105). Catalysed by 2-oxoglutarate dehydrogenase E1 component: PYH37_005600; dihydrolipoyl dehydrogenase: lpdA; 2-oxoglutarate dehydrogenase E2 component (dihydrolipoamide succinyltransferase): odhB (PYH37_005599).
- L-Glutamate <=> 2-Oxoglutarate. 2 L-Glutamate + NADP+ <=> L-Glutamine + 2-Oxoglutarate + NADPH + H+ (R00114, EC 1.4.1.13). Catalysed by glutamate synthase (NADPH) large chain: gltB (PYH37_005369); glutamate synthase (NADPH) small chain: PYH37_005368.
- L-Glutamate <=> L-Glutamyl 5-phosphate. ATP + L-Glutamate <=> ADP + L-Glutamyl 5-phosphate (R00239, EC 2.7.2.11). Catalysed by glutamate 5-kinase: proB (PYH37_005643).
- L-Glutamate <=> N-Acetyl-L-glutamate. Acetyl-CoA + L-Glutamate <=> CoA + N-Acetyl-L-glutamate (R00259, EC 2.3.1.1). Catalysed by glutamate N-acetyltransferase / amino-acid N-acetyltransferase: argJ (PYH37_005125).
- N-Acetyl-L-glutamate <=> N-Acetyl-L-glutamate 5-phosphate. ATP + N-Acetyl-L-glutamate <=> ADP + N-Acetyl-L-glutamate 5-phosphate (R02649, EC 2.7.2.8). Catalysed by acetylglutamate kinase: argB (PYH37_002647).
- L-Glutamate + L-Aspartate 4-semialdehyde <=> 2-Oxoglutarate + L-2,4-Diaminobutanoate (R06977, EC 2.6.1.76). Catalysed by diaminobutyrate-2-oxoglutarate transaminase: PYH37_000765, ectB (PYH37_006046).
- Links L-2,4-Diaminobutanoate and 1,3-Diaminopropane. L-2,4-Diaminobutanoate <=> 1,3-Diaminopropane + CO2 (R07650, EC 4.1.1.86). Catalysed by L-2,4-diaminobutyrate decarboxylase: PYH37_000766.
- Uroporphyrinogen I <=> Coproporphyrinogen I. Uroporphyrinogen I <=> Coproporphyrinogen I + 4 CO2 (R04972, EC 4.1.1.37). Catalysed by uroporphyrinogen decarboxylase: hemE.
- Heme <=> Heme O. Heme + H2O + trans,trans-Farnesyl diphosphate <=> Heme O + Diphosphate (R07411, EC 2.5.1.141). Catalysed by heme o synthase: PYH37_003119.
- Heme O <=> Heme A. Heme O + H2O + 2 Acceptor <=> Heme A + 2 Reduced acceptor (R07412, EC 1.17.99.9). Catalysed by heme a synthase: PYH37_003476.
- Heme <=> Biliverdin-IX-delta. Heme + 3 Reduced acceptor + 3 Oxygen <=> Biliverdin-IX-delta + CO + Fe2+ + 3 Acceptor + 3 H2O (R11816, EC 1.14.99.58). Catalysed by heme oxygenase (biliverdin-IX-beta and delta-forming): PYH37_004880.
- 3-Phospho-D-glycerate <=> 3-Phospho-D-glyceroyl phosphate. ATP + 3-Phospho-D-glycerate <=> ADP + 3-Phospho-D-glyceroyl phosphate (R01512, EC 2.7.2.3). Catalysed by phosphoglycerate kinase: PYH37_005321.
- 3-Phospho-D-glycerate <=> 3-Phosphonooxypyruvate. 3-Phospho-D-glycerate + NAD+ <=> 3-Phosphonooxypyruvate + NADH + H+ (R01513, EC 1.1.1.95). Catalysed by D-3-phosphoglycerate dehydrogenase / 2-oxoglutarate reductase: PYH37_001367, PYH37_002167, PYH37_004705, serA (PYH37_005282).
- L-Serine <=> Pyruvate. L-Serine <=> Pyruvate + Ammonia (R00220, EC 4.3.1.17, 4.3.1.19). Catalysed by L-serine dehydratase: PYH37_003655; threonine dehydratase: eutB (PYH37_000812), PYH37_001227, PYH37_001969, ilvA (PYH37_004026).
- L-Serine <=> O-Phospho-L-serine. O-Phospho-L-serine + H2O <=> L-Serine + Orthophosphate (R00582, EC 3.1.3.3). Catalysed by phosphoserine phosphatase: serB (PYH37_004579).
- O-Phospho-L-serine <=> 3-Phosphonooxypyruvate. O-Phospho-L-serine + 2-Oxoglutarate <=> 3-Phosphonooxypyruvate + L-Glutamate (R04173, EC 2.6.1.52). Catalysed by phosphoserine aminotransferase: PYH37_005283.
- L-Cystathionine <=> L-Homocysteine. L-Cystathionine + H2O <=> L-Homocysteine + Ammonia + Pyruvate (R01286, EC 4.4.1.13). Catalysed by cysteine-S-conjugate beta-lyase: PYH37_003728.
- L-Homocysteine <=> L-Methionine. 5-Methyltetrahydrofolate + L-Homocysteine <=> Tetrahydrofolate + L-Methionine (R00946, EC 2.1.1.13). Catalysed by 5-methyltetrahydrofolate--homocysteine methyltransferase: bmt (PYH37_004357), PYH37_004374, metH (PYH37_005522).
- 2-(2'-Methylthio)ethylmalic acid <=> 3-(2'-Methylthio)ethylmalic acid (R08620, EC 4.2.1.170). Catalysed by 3-isopropylmalate/(R)-2-methylmalate dehydratase large subunit: leuC.
- 2-Oxo-5-methylthiopentanoic acid <=> Homomethionine. 2-Oxo-5-methylthiopentanoic acid + L-Amino acid <=> Homomethionine + 2-Oxo acid (R08622, EC 2.6.1.-). Catalysed by branched-chain amino acid aminotransferase: PYH37_003200, PYH37_004806.
- D-Glycerate <=> 2-Phospho-D-glycerate. D-Glycerate + ATP <=> 2-Phospho-D-glycerate + ADP (R08572, EC 2.7.1.165). Catalysed by glycerate 2-kinase: PYH37_001732; glycerate 2-kinase: PYH37_002061, PYH37_005764.
- 2-Phospho-D-glycerate <=> Phosphoenolpyruvate. 2-Phospho-D-glycerate <=> Phosphoenolpyruvate + H2O (R00658, EC 4.2.1.11). Catalysed by enolase 1/2/3: eno (PYH37_003690).
- 2-Phospho-D-glycerate <=> 3-Phospho-D-glycerate (R01518, EC 5.4.2.11). Catalysed by 2,3-bisphosphoglycerate-dependent phosphoglycerate mutase: PYH37_002354.
- Ammonia <=> L-Glutamine. L-Glutamine + H2O <=> L-Glutamate + Ammonia (R00256, EC 3.5.1.2, 6.3.5.5). Catalysed by glutaminase: PYH37_004171; carbamoyl-phosphate synthase large subunit: PYH37_001063, carB; carbamoyl-phosphate synthase small subunit: carA; phosphoribosylformylglycinamidine synthase subunit PurQ / glutaminase: purQ (PYH37_004157).
- L-Proline <=> (S)-1-Pyrroline-5-carboxylate. L-Proline + NAD+ <=> (S)-1-Pyrroline-5-carboxylate + NADH + H+ (R01248, EC 1.5.1.2). Catalysed by pyrroline-5-carboxylate reductase: proC (PYH37_004813).
- L-Proline <=> (S)-1-Pyrroline-5-carboxylate. L-Proline + NADP+ <=> (S)-1-Pyrroline-5-carboxylate + NADPH + H+ (R01251, EC 1.5.1.2). Catalysed by pyrroline-5-carboxylate reductase: proC.
- L-Proline <=> (S)-1-Pyrroline-5-carboxylate. L-Proline + Quinone <=> (S)-1-Pyrroline-5-carboxylate + Hydroquinone (R01253, EC 1.5.5.2). Catalysed by RHH-type transcriptional regulator, proline utilization regulon repressor / proline dehydrogenase / delta 1-pyrroline-5-carboxylate dehydrogenase: putA (PYH37_002678).
- ATP + Glycerol <=> ADP + sn-Glycerol 3-phosphate (R00847, EC 2.7.1.30). Catalysed by glycerol kinase: PYH37_003894, glpK (PYH37_004894).
- Links D-Glyceraldehyde and D-Glycerate. D-Glyceraldehyde + NAD+ + H2O <=> D-Glycerate + NADH + H+ (R01752, EC 1.2.1.3). Catalysed by aldehyde dehydrogenase (NAD+): PYH37_000924, PYH37_003917, PYH37_005068.
- CDP-diacylglycerol <=> Phosphatidylserine. CDP-diacylglycerol + L-Serine <=> CMP + Phosphatidylserine (R01800, EC 2.7.8.8). Catalysed by CDP-diacylglycerol---serine O-phosphatidyltransferase: PYH37_003364, PYH37_006196.
- Phosphatidylserine <=> Phosphatidylethanolamine. Phosphatidylserine <=> Phosphatidylethanolamine + CO2 (R02055, EC 4.1.1.65). Catalysed by phosphatidylserine decarboxylase: PYH37_003363.
- Phosphatidate <=> CDP-diacylglycerol. CTP + Phosphatidate <=> Diphosphate + CDP-diacylglycerol (R01799, EC 2.7.7.41). Catalysed by phosphatidate cytidylyltransferase: PYH37_002708, PYH37_003749.
- CDP-diacylglycerol <=> Phosphatidylcholine. CDP-diacylglycerol + Choline <=> CMP + Phosphatidylcholine (R05794, EC 2.7.8.24). Catalysed by phosphatidylcholine synthase: pcs (PYH37_003989).
- Phosphatidate <=> 1-Acyl-sn-glycerol 3-phosphate. Phosphatidate + CoA <=> 1-Acyl-sn-glycerol 3-phosphate + Acyl-CoA (R02241, EC 2.3.1.51). Catalysed by 1-acyl-sn-glycerol-3-phosphate acyltransferase: PYH37_005156.
- 1,2-Diacyl-sn-glycerol <=> Phosphatidate. ATP + 1,2-Diacyl-sn-glycerol <=> ADP + Phosphatidate (R02240, EC 2.7.1.107). Catalysed by diacylglycerol kinase (ATP): PYH37_004267.
- Phosphatidylethanolamine <=> Phosphatidyl-N-methylethanolamine. S-Adenosyl-L-methionine + Phosphatidylethanolamine <=> S-Adenosyl-L-homocysteine + Phosphatidyl-N-methylethanolamine (R02056, EC 2.1.1.17). Catalysed by phosphatidylethanolamine/phosphatidyl-N-methylethanolamine N-methyltransferase: PYH37_002528.
- Phosphatidyl-N-methylethanolamine <=> Phosphatidyl-N-dimethylethanolamine. S-Adenosyl-L-methionine + Phosphatidyl-N-methylethanolamine <=> S-Adenosyl-L-homocysteine + Phosphatidyl-N-dimethylethanolamine (R03424, EC 2.1.1.71). Catalysed by phosphatidylethanolamine/phosphatidyl-N-methylethanolamine N-methyltransferase: PYH37_002528.
- Phosphatidyl-N-dimethylethanolamine <=> Phosphatidylcholine. S-Adenosyl-L-methionine + Phosphatidyl-N-dimethylethanolamine <=> S-Adenosyl-L-homocysteine + Phosphatidylcholine (R01320, EC 2.1.1.71). Catalysed by phosphatidylethanolamine/phosphatidyl-N-methylethanolamine N-methyltransferase: PYH37_002528.
- ADP <=> ATP. ATP + NDP <=> ADP + Nucleoside triphosphate (R00331, EC 2.7.4.6). Catalysed by nucleoside-diphosphate kinase: ndk (PYH37_003402).
- L-Ornithine <=> L-Glutamate 5-semialdehyde. L-Ornithine + 2-Oxoglutarate <=> L-Glutamate 5-semialdehyde + L-Glutamate (R00667, EC 2.6.1.13). Catalysed by ornithine--oxo-acid transaminase: rocD (PYH37_005552).
- L-Glutamate 5-semialdehyde <=> L-Glutamyl 5-phosphate. L-Glutamate 5-semialdehyde + Orthophosphate + NADP+ <=> L-Glutamyl 5-phosphate + NADPH + H+ (R03313, EC 1.2.1.41). Catalysed by glutamate-5-semialdehyde dehydrogenase: PYH37_005644.
- N-Acetyl-L-glutamate 5-semialdehyde <=> N-Acetyl-L-glutamate 5-phosphate. N-Acetyl-L-glutamate 5-semialdehyde + Orthophosphate + NADP+ <=> N-Acetyl-L-glutamate 5-phosphate + NADPH + H+ (R03443, EC 1.2.1.38). Catalysed by N-acetyl-gamma-glutamyl-phosphate reductase: argC (PYH37_003477).
- L-Ornithine <=> Putrescine. L-Ornithine <=> Putrescine + CO2 (R00670, EC 4.1.1.17). Catalysed by ornithine decarboxylase: odc2 (PYH37_005427).
